B cell receptor signaling pathway - Pteropus vampyrus (Indian flying fox)
KEGG pathway pgig04662
Organism: Pteropus vampyrus (Indian flying fox) (Eukaryotes > Animals > Mammals > Chiroptera)
Derived from the reference map by orthology, which does not show that the pathway is active here.
Class: Organismal Systems > Immune system

## Interactions and regulation (reference wiring, genes placed by orthology)
* Key: -> activation, -| inhibition, => induced expression, =| repressed expression, --- binding, -+- dissociation, ..> indirect effect, -/- lost interaction, ... state change.
* LYN phosphorylates CD79A, CD79B, BTK, SYK and CD19
* LYN -> DAPP1 (phosphorylation)
* LYN -> BANK1
* SYK phosphorylates BLNK and PLCG2
* SYK -> PIK3AP1 (phosphorylation)
* BLNK --- BTK; GRB2
* BTK phosphorylates PLCG2
* PLCG2 --- BLNK
* PLCG2 is linked to RASGRP3 and PRKCB via Diacylglycerol
* PLCG2 -> D-myo-Inositol 1,4,5-trisphosphate
* PRKCB -> CARD11 (phosphorylation)
* RASGRP3 -> HRAS/KRAS/NRAS
* HRAS/KRAS/NRAS ..> FOS/JUN
* HRAS/KRAS/NRAS -> RAF1
* RAF1 -> MAP2K1/MAP2K2 (phosphorylation)
* MAP2K1/MAP2K2 -> MAPK1/MAPK3 (phosphorylation)
* MAPK1/MAPK3 -> FOS/JUN (phosphorylation)
* GRB2 --- SOS2/SOS1
* SOS2/SOS1 -> RASGRP3
* PIK3AP1 --- PIK3CB group (PIK3CB, PIK3CD, PIK3CA, PIK3R2, PIK3R1, 120620206 [PIK3R1_2_3])
* PIK3CB group is linked to AKT2/AKT1/AKT3 via Phosphatidylinositol-3,4,5-trisphosphate
* AKT2/AKT1/AKT3 -| GSK3B (phosphorylation)
* AKT2/AKT1/AKT3 phosphorylates the complex of IKBKB + IKBKG + CHUK
* DAPP1 -> RAC1/RAC2/RAC3
* BANK1 --- PLCG2
* CD19 -> PIK3CB group; VAV3/VAV1/VAV2
* PTPN6 --- CD22; CD72
* PTPN6 -| BTK; SYK (dephosphorylation)
* BLK --- BANK1
* BLK -> PLCG2 (phosphorylation)
* VAV3/VAV1/VAV2 --- BLNK
* VAV3/VAV1/VAV2 -> RAC1/RAC2/RAC3
* Calcium cation -> PPP3CA group (PPP3CA, PPP3CC, PPP3CB, PPP3R1, PPP3R2)
* PPP3CA group dephosphorylates NFATC2/NFATC1/NFATC3
* INPP5D/INPPL1 --- 120584192 [FCGR2B]
* INPP5D/INPPL1 -| Phosphatidylinositol-3,4,5-trisphosphate (dephosphorylation)
* the complex of BCL10 + CARD11 -> IKBKG (ubiquitination)
* IKBKB phosphorylates NFKBIB/NFKBIA/NFKBIE
* NFKBIB/NFKBIA/NFKBIE -+- NFKB1/RELA

## Genes
* PIK3CB (120582132): phosphatidylinositol 4,5-bisphosphate 3-kinase catalytic subunit beta isoform isoform X1 [K00922; EC 2.7.1.153]
* PIK3CD (120585845): LOW QUALITY PROTEIN: phosphatidylinositol 4,5-bisphosphate 3-kinase catalytic subunit delta isoform [K00922; EC 2.7.1.153]
* PIK3CA (120596984): LOW QUALITY PROTEIN: phosphatidylinositol 4,5-bisphosphate 3-kinase catalytic subunit alpha isoform [K00922; EC 2.7.1.153]
* NFKB1 (120591230): nuclear factor NF-kappa-B p105 subunit isoform X1 [K02580]
* NFKBIB (120596238): NF-kappa-B inhibitor beta isoform X1 [K02581]
* PIK3R2 (120606549): phosphatidylinositol 3-kinase regulatory subunit beta [K02649]
* PIK3R1 (120608247): phosphatidylinositol 3-kinase regulatory subunit alpha isoform X1 [K02649]
* 120620206: phosphoinositide-3-kinase regulatory subunit alpha/beta/delta [K02649]
* HRAS (120584662): GTPase HRas isoform X1 [K02833]
* GSK3B (120586669): glycogen synthase kinase-3 beta isoform X1 [K03083; EC 2.7.11.26]
* INPP5D (120596806): phosphatidylinositol 3,4,5-trisphosphate 5-phosphatase 1 [K03084; EC 3.1.3.86]
* SOS2 (120604448): son of sevenless homolog 2 [K03099]
* SOS1 (120621751): son of sevenless homolog 1 isoform X1 [K03099]
* 120589495: complement receptor type 2-like isoform X1 [K04012]
* PPP3CA (120591098): serine/threonine-protein phosphatase 2B catalytic subunit alpha isoform isoform X1 [K04348; EC 3.1.3.16]
* PPP3CC (120606631): LOW QUALITY PROTEIN: serine/threonine-protein phosphatase 2B catalytic subunit gamma isoform [K04348; EC 3.1.3.16]
* PPP3CB (120609542): serine/threonine-protein phosphatase 2B catalytic subunit beta isoform isoform X1 [K04348; EC 3.1.3.16]
* GRB2 (120600272): growth factor receptor-bound protein 2 [K04364]
* RAF1 (120621476): RAF proto-oncogene serine/threonine-protein kinase isoform X1 [K04366; EC 2.7.11.1]
* MAP2K1 (120604492): dual specificity mitogen-activated protein kinase kinase 1 isoform X1 [K04368; EC 2.7.12.2]
* MAP2K2 (120615382): dual specificity mitogen-activated protein kinase kinase 2 isoform X1 [K04369; EC 2.7.12.2]
* MAPK1 (120606851): mitogen-activated protein kinase 1 isoform X1 [K04371; EC 2.7.11.24]
* MAPK3 (120620121): LOW QUALITY PROTEIN: mitogen-activated protein kinase 3 [K04371; EC 2.7.11.24]
* FOS (120619517): proto-oncogene c-Fos [K04379]
* RAC1 (120616613): ras-related C3 botulinum toxin substrate 1 isoform X1 [K04392]
* NFATC1 (120583821): nuclear factor of activated T-cells, cytoplasmic 1 isoform X1 [K04446]
* JUN (120621837): transcription factor AP-1 [K04448]
* AKT2 (120595669): RAC-beta serine/threonine-protein kinase isoform X1 [K04456; EC 2.7.11.1]
* AKT1 (120613959): RAC-alpha serine/threonine-protein kinase isoform X1 [K04456; EC 2.7.11.1]
* AKT3 (120619079): RAC-gamma serine/threonine-protein kinase isoform X1 [K04456; EC 2.7.11.1]
* CHUK (120609204): inhibitor of nuclear factor kappa-B kinase subunit alpha isoform X1 [K04467; EC 2.7.11.10]
* NFKBIA (120620765): NF-kappa-B inhibitor alpha [K04734]
* RELA (120584840): transcription factor p65 [K04735]
* PTPN6 (120611673): tyrosine-protein phosphatase non-receptor type 6 isoform X1 [K05697; EC 3.1.3.48]
* VAV3 (120584964): guanine nucleotide exchange factor VAV3 isoform X1 [K05730]
* VAV1 (120615458): proto-oncogene vav isoform X1 [K05730]
* VAV2 (120618875): guanine nucleotide exchange factor VAV2 isoform X1 [K05730]
* LYN (120607236): tyrosine-protein kinase Lyn isoform X1 [K05854; EC 2.7.10.2]
* SYK (120594126): tyrosine-protein kinase SYK isoform X1 [K05855; EC 2.7.10.2]
* PLCG2 (120622970): 1-phosphatidylinositol 4,5-bisphosphate phosphodiesterase gamma-2 [K05859; EC 3.1.4.11]
* NFKBIE (120596185): NF-kappa-B inhibitor epsilon [K05872]
* PPP3R1 (120594548): calcineurin subunit B type 1 [K06268]
* PPP3R2 (120596960): calcineurin subunit B type 2 [K06268]
* CD19 (120620142): B-lymphocyte antigen CD19 isoform X1 [K06465]
* CD22 (120592440): B-cell receptor CD22 isoform X1 [K06467]
* CD72 (120612872): B-cell differentiation antigen CD72 [K06504]
* CD79A (120592372): CD79A antigen [K06506]
* CD79B (120599969): CD79B antigen [K06507]
* CD81 (120584604): CD81 antigen [K06508]
* IKBKB (120595665): inhibitor of nuclear factor kappa-B kinase subunit beta isoform X1 [K07209; EC 2.7.11.10]
* IKBKG (120605919): NF-kappa-B essential modulator isoform X1 [K07210]
* CARD11 (120615709): caspase recruitment domain-containing protein 11 isoform X1 [K07367]
* BCL10 (120583290): B-cell lymphoma/leukemia 10 isoform X1 [K07368]
* BTK (120611559): tyrosine-protein kinase BTK [K07370; EC 2.7.10.2]
* BLNK (120609262): B-cell linker protein [K07371]
* KRAS (120618351): GTPase KRas isoform X1 [K07827]
* NRAS (120585069): GTPase NRas isoform X1 [K07828]
* RAC2 (120614848): ras-related C3 botulinum toxin substrate 2 [K07860]
* RAC3 (120600327): ras-related C3 botulinum toxin substrate 3 isoform X1 [K07861]
* BLK (120613350): B lymphoid tyrosine kinase [K08890; EC 2.7.10.2]
* DAPP1 (120591250): dual adapter for phosphotyrosine and 3-phosphotyrosine and 3-phosphoinositide [K12229]
* PIK3AP1 (120609261): phosphoinositide 3-kinase adapter protein 1 [K12230]
* RASGRP3 (120621790): ras guanyl-releasing protein 3 isoform X1 [K12362]
* 120584192: low affinity immunoglobulin gamma Fc region receptor II-like isoform X1 [K12560]
* INPPL1 (120590298): phosphatidylinositol 3,4,5-trisphosphate 5-phosphatase 2 isoform X1 [K15909; EC 3.1.3.86]
* NFATC2 (120603824): nuclear factor of activated T-cells, cytoplasmic 2 isoform X1 [K17332]
* NFATC3 (120593904): nuclear factor of activated T-cells, cytoplasmic 3 isoform X1 [K17333]
* PRKCB (120584534): protein kinase C beta type isoform X1 [K19662; EC 2.7.11.13]
* BANK1 (120591246): B-cell scaffold protein with ankyrin repeats [K26239]
